Pathway: Biosynthesis of secondary metabolites - Gordonia sp. YC-JH1 (part 3 of 3)
KEGG pathway goc01110
Organism: Gordonia sp. YC-JH1 (Prokaryotes > Bacteria > Actinomycetota > Gordonia)
The steps and any description are KEGG's general ones. This genome's genes are matched to them by orthology.

Further reactions:
- N-Acetyl-L-glutamate 5-semialdehyde <=> N-Acetyl-L-glutamate 5-phosphate. N-Acetyl-L-glutamate 5-semialdehyde + Orthophosphate + NADP+ <=> N-Acetyl-L-glutamate 5-phosphate + NADPH + H+ (R03443, EC 1.2.1.38). Catalysed by N-acetyl-gamma-glutamyl-phosphate reductase: CXX93_11495.
- sn-Glycerol 3-phosphate <=> Glycerone phosphate. sn-Glycerol 3-phosphate + NAD+ <=> Glycerone phosphate + NADH + H+ (R00842, EC 1.1.1.94). Catalysed by glycerol-3-phosphate dehydrogenase (NAD(P)+): CXX93_08975.
- sn-Glycerol 3-phosphate <=> Glycerone phosphate. sn-Glycerol 3-phosphate + NADP+ <=> Glycerone phosphate + NADPH + H+ (R00844, EC 1.1.1.94). Catalysed by glycerol-3-phosphate dehydrogenase (NAD(P)+): CXX93_08975.
- sn-Glycerol 3-phosphate <=> Glycerone phosphate. sn-Glycerol 3-phosphate + FAD <=> Glycerone phosphate + FADH2 (R00848, EC 1.1.5.3). Catalysed by glycerol-3-phosphate dehydrogenase: CXX93_15975.
- sn-Glycerol 3-phosphate <=> 1-Acyl-sn-glycerol 3-phosphate. sn-Glycerol 3-phosphate + Acyl-CoA <=> 1-Acyl-sn-glycerol 3-phosphate + CoA (R00851, EC 2.3.1.15). Catalysed by glycerol-3-phosphate O-acyltransferase: CXX93_15070.
- D-Ribulose 5-phosphate <=> D-Xylulose 5-phosphate (R01529, EC 5.1.3.1). Catalysed by ribulose-phosphate 3-epimerase: rpe (CXX93_13010).
- 2-Polyprenyl-6-methoxy-1,4-benzoquinone <=> 2-Polyprenyl-3-methyl-6-methoxy-1,4-benzoquinone. 2-Polyprenyl-6-methoxy-1,4-benzoquinone + S-Adenosyl-L-methionine <=> 2-Polyprenyl-3-methyl-6-methoxy-1,4-benzoquinone + S-Adenosyl-L-homocysteine (R08774). Catalysed by demethylmenaquinone methyltransferase / 2-methoxy-6-polyprenyl-1,4-benzoquinol methylase: CXX93_18910.
- D-Fructose 6-phosphate <=> D-Fructose 1,6-bisphosphate. ATP + D-Fructose 6-phosphate <=> ADP + D-Fructose 1,6-bisphosphate (R00756, EC 2.7.1.11). Catalysed by ATP-dependent phosphofructokinase / diphosphate-dependent phosphofructokinase: CXX93_08795.
- D-Fructose 1,6-bisphosphate <=> Glycerone phosphate + D-Glyceraldehyde 3-phosphate (R01068, EC 4.1.2.13). Catalysed by fructose-bisphosphate aldolase, class II: CXX93_05630.
- D-Glyceraldehyde 3-phosphate <=> Glycerone phosphate (R01015, EC 5.3.1.1). Catalysed by triosephosphate isomerase (TIM): CXX93_12945.
- D-Glyceraldehyde 3-phosphate <=> 3-Phospho-D-glyceroyl phosphate. D-Glyceraldehyde 3-phosphate + Orthophosphate + NAD+ <=> 3-Phospho-D-glyceroyl phosphate + NADH + H+ (R01061, EC 1.2.1.12). Catalysed by glyceraldehyde 3-phosphate dehydrogenase (phosphorylating): gap (CXX93_12955).
- D-Glyceraldehyde 3-phosphate + D-Fructose 6-phosphate <=> D-Erythrose 4-phosphate + D-Xylulose 5-phosphate. D-Fructose 6-phosphate + D-Glyceraldehyde 3-phosphate <=> D-Erythrose 4-phosphate + D-Xylulose 5-phosphate (R01067, EC 2.2.1.1). Catalysed by transketolase: CXX93_12890.
- D-Glyceraldehyde 3-phosphate + Sedoheptulose 7-phosphate <=> D-Xylulose 5-phosphate + D-Ribose 5-phosphate. Sedoheptulose 7-phosphate + D-Glyceraldehyde 3-phosphate <=> D-Ribose 5-phosphate + D-Xylulose 5-phosphate (R01641, EC 2.2.1.1). Catalysed by transketolase: CXX93_12890.
- D-Ribose 5-phosphate <=> 5-Phospho-alpha-D-ribose 1-diphosphate. ATP + D-Ribose 5-phosphate <=> AMP + 5-Phospho-alpha-D-ribose 1-diphosphate (R01049, EC 2.7.6.1). Catalysed by ribose-phosphate pyrophosphokinase: CXX93_17295.
- D-Ribose 5-phosphate <=> D-Ribulose 5-phosphate (R01056, EC 5.3.1.6). Catalysed by ribose 5-phosphate isomerase B: CXX93_14660.
- D-Glyceraldehyde 3-phosphate + Sedoheptulose 7-phosphate <=> D-Erythrose 4-phosphate + D-Fructose 6-phosphate. Sedoheptulose 7-phosphate + D-Glyceraldehyde 3-phosphate <=> D-Erythrose 4-phosphate + D-Fructose 6-phosphate (R08575, EC 2.2.1.2). Catalysed by transaldolase: tal (CXX93_12895).
- D-Fructose 6-phosphate <=> D-Fructose 1,6-bisphosphate. D-Fructose 1,6-bisphosphate + H2O <=> D-Fructose 6-phosphate + Orthophosphate (R00762, EC 3.1.3.11). Catalysed by fructose-1,6-bisphosphatase II: glpX (CXX93_16570).
- D-Fructose 6-phosphate <=> D-Fructose 1,6-bisphosphate. Diphosphate + D-Fructose 6-phosphate <=> Orthophosphate + D-Fructose 1,6-bisphosphate (R00764, EC 2.7.1.90). Catalysed by ATP-dependent phosphofructokinase / diphosphate-dependent phosphofructokinase: CXX93_08795.
- 2-Oxoadipate <=> Glutaryl-CoA. 2-Oxoadipate + CoA + NAD+ <=> Glutaryl-CoA + CO2 + NADH + H+ (R01933, EC 1.2.1.-). Catalysed by dihydrolipoyl dehydrogenase: lpdA.
- Glutaryl-CoA <=> Crotonoyl-CoA. Glutaryl-CoA + Electron-transferring flavoprotein <=> Crotonoyl-CoA + Reduced electron-transferring flavoprotein + CO2 (R02488, EC 1.3.8.6). Catalysed by glutaryl-CoA dehydrogenase: CXX93_01505.
- Indole <=> L-Tryptophan. L-Serine + Indole <=> L-Tryptophan + H2O (R00674, EC 4.2.1.20). Catalysed by tryptophan synthase alpha chain: CXX93_11165; tryptophan synthase beta chain: trpB; tryptophan synthase beta chain: CXX93_03220.
- Propanoyl-CoA <=> (S)-Methylmalonyl-CoA. ATP + Propanoyl-CoA + HCO3- <=> ADP + Orthophosphate + (S)-Methylmalonyl-CoA (R01859, EC 6.4.1.3). Catalysed by acetyl-CoA/propionyl-CoA/long-chain acyl-CoA carboxylase, biotin carboxylase, biotin carboxyl carrier protein: CXX93_15820; acetyl-CoA/propionyl-CoA carboxylase carboxyl transferase subunit: CXX93_10310; propionyl-CoA/long-chain acyl-CoA carboxylase carboxyl transferase subunit: CXX93_15785; acyl-CoA carboxylase epsilon subunit: CXX93_15790.
- Prephenate <=> 3-(4-Hydroxyphenyl)pyruvate. Prephenate + NAD+ <=> 3-(4-Hydroxyphenyl)pyruvate + CO2 + NADH + H+ (R01728, EC 1.3.1.12). Catalysed by prephenate dehydrogenase: CXX93_01300.
- Isocitrate <=> Oxalosuccinate. Isocitrate + NADP+ <=> Oxalosuccinate + NADPH + H+ (R01899, EC 1.1.1.42). Catalysed by isocitrate dehydrogenase: CXX93_14875, CXX93_16160.
- Oxalosuccinate <=> 2-Oxoglutarate. Oxalosuccinate <=> 2-Oxoglutarate + CO2 (R00268, EC 1.1.1.42). Catalysed by isocitrate dehydrogenase: CXX93_14875, CXX93_16160.
- (S)-Malate <=> Oxaloacetate. (S)-Malate + Quinone <=> Oxaloacetate + Hydroquinone (R00361, EC 1.1.5.4). Catalysed by malate dehydrogenase (quinone): CXX93_01150, mqo (CXX93_14185).
- (S)-Malate <=> Fumarate. (S)-Malate <=> Fumarate + H2O (R01082, EC 4.2.1.2). Catalysed by fumarate hydratase, class I: CXX93_16895; fumarate hydratase, class II: aspA (CXX93_16900).
- D-Glucose 1-phosphate <=> alpha-D-Glucose 6-phosphate (R00959, EC 5.4.2.2). Catalysed by phosphoglucomutase: CXX93_07965.
- alpha-D-Glucose 6-phosphate <=> beta-D-Glucose 6-phosphate (R02739, EC 5.3.1.9). Catalysed by glucose-6-phosphate isomerase: CXX93_18010.
- D-Glucono-1,5-lactone 6-phosphate <=> 6-Phospho-D-gluconate. D-Glucono-1,5-lactone 6-phosphate + H2O <=> 6-Phospho-D-gluconate (R02035, EC 3.1.1.31). Catalysed by 6-phosphogluconolactonase: pgl (CXX93_12910).
- 6-Phospho-D-gluconate <=> D-Ribulose 5-phosphate. 6-Phospho-D-gluconate + NADP+ <=> D-Ribulose 5-phosphate + CO2 + NADPH + H+ (R01528, EC 1.1.1.44). Catalysed by 6-phosphogluconate dehydrogenase: gnd (CXX93_02980), CXX93_03225.
- 6-Phospho-D-gluconate <=> D-Ribulose 5-phosphate. 6-Phospho-D-gluconate + NAD+ <=> D-Ribulose 5-phosphate + CO2 + NADH + H+ (R10221, EC 1.1.1.343). Catalysed by 6-phosphogluconate dehydrogenase: gnd, CXX93_03225.
- alpha-D-Glucose 6-phosphate <=> beta-D-Fructose 6-phosphate (R02740, EC 5.3.1.9). Catalysed by glucose-6-phosphate isomerase: CXX93_18010.
- alpha-D-Glucose 6-phosphate <=> D-Fructose 6-phosphate (R13199, EC 5.3.1.9). Catalysed by glucose-6-phosphate isomerase: CXX93_18010.
- D-Glucose 1-phosphate <=> D-Glucose 6-phosphate (R08639, EC 5.4.2.2). Catalysed by phosphoglucomutase: CXX93_07965.
- D-Glucose 6-phosphate <=> D-Glucose. ATP + D-Glucose <=> ADP + D-Glucose 6-phosphate (R00299, EC 2.7.1.2). Catalysed by glucokinase: CXX93_10745.
- D-Glucose 6-phosphate <=> D-Fructose 6-phosphate (R00771, EC 5.3.1.9). Catalysed by glucose-6-phosphate isomerase: CXX93_18010.
- D-Glucose 6-phosphate <=> 1D-myo-Inositol 3-phosphate (R07324, EC 5.5.1.4). Catalysed by myo-inositol-1-phosphate synthase: CXX93_03295.
- 1D-myo-Inositol 3-phosphate <=> myo-Inositol. 1D-myo-Inositol 3-phosphate + H2O <=> myo-Inositol + Orthophosphate (R01187, EC 3.1.3.25). Catalysed by myo-inositol-1(or 4)-monophosphatase: CXX93_11125, CXX93_13585.
- alpha,alpha-Trehalose <=> D-Glucose. alpha,alpha-Trehalose + Orthophosphate <=> D-Glucose + beta-D-Glucose 1-phosphate (R02727, EC 2.4.1.64). Catalysed by alpha,alpha-trehalose phosphorylase: CXX93_17445.
- L-Homoserine <=> O-Succinyl-L-homoserine. Succinyl-CoA + L-Homoserine <=> CoA + O-Succinyl-L-homoserine (R01777, EC 2.3.1.46). Catalysed by homoserine O-acetyltransferase/O-succinyltransferase: CXX93_16170; homoserine O-succinyltransferase/O-acetyltransferase: CXX93_12250.
- O-Succinyl-L-homoserine <=> Succinate + L-Cystathionine. O-Succinyl-L-homoserine + L-Cysteine <=> L-Cystathionine + Succinate (R03260, EC 2.5.1.48). Catalysed by cystathionine gamma-synthase: CXX93_16725.
- Succinate <=> Succinyl-CoA. ATP + Succinate + CoA <=> ADP + Orthophosphate + Succinyl-CoA (R00405, EC 6.2.1.5). Catalysed by succinyl-CoA synthetase alpha subunit: CXX93_17975; succinyl-CoA synthetase beta subunit: CXX93_17980.
- Succinate <=> Fumarate. Quinone + Succinate <=> Hydroquinone + Fumarate (R02164, EC 1.3.5.1). Catalysed by succinate dehydrogenase flavoprotein subunit: CXX93_16115; succinate dehydrogenase iron-sulfur subunit: CXX93_16120; succinate dehydrogenase cytochrome b subunit: sdhC (CXX93_16105); succinate dehydrogenase membrane anchor subunit: CXX93_16110.
- L-Threonine <=> 2-Oxobutanoate. L-Threonine <=> 2-Oxobutanoate + Ammonia (R00996, EC 4.3.1.19). Catalysed by threonine dehydratase: CXX93_10970.
- beta-Citronellol <=> (R)-(+)-Citronellal. beta-Citronellol + NAD+ <=> (R)-(+)-Citronellal + NADH + H+ (R10125, EC 1.1.1.-). Catalysed by citronellol/citronellal dehydrogenase: CXX93_02205.
- Fe-coproporphyrin III <=> Coproporphyrin III. Fe-coproporphyrin III + 2 H+ <=> Coproporphyrin III + Fe2+ (R11329, EC 4.99.1.9). Catalysed by protoporphyrin/coproporphyrin ferrochelatase: CXX93_12695.
- Aminofructose 6-phosphate <=> Iminoerythrose 4-phosphate. Aminofructose 6-phosphate + D-Ribose 5-phosphate <=> Iminoerythrose 4-phosphate + Sedoheptulose 7-phosphate (R06590, EC 2.2.1.1). Catalysed by transketolase: CXX93_12890.
- AMP <=> ADP. ATP + AMP <=> 2 ADP (R00127, EC 2.7.4.3). Catalysed by adenylate kinase: CXX93_07345.
- IMP <=> 1-(5'-Phosphoribosyl)-5-formamido-4-imidazolecarboxamide. IMP + H2O <=> 1-(5'-Phosphoribosyl)-5-formamido-4-imidazolecarboxamide (R01127, EC 3.5.4.10). Catalysed by phosphoribosylaminoimidazolecarboxamide formyltransferase / IMP cyclohydrolase: purH (CXX93_17895).
- IMP <=> Xanthosine 5'-phosphate. IMP + NAD+ + H2O <=> Xanthosine 5'-phosphate + NADH + H+ (R01130, EC 1.1.1.205). Catalysed by IMP dehydrogenase: CXX93_16405, CXX93_16410.
- Xanthosine 5'-phosphate <=> Xanthine. Xanthosine 5'-phosphate + Diphosphate <=> Xanthine + 5-Phospho-alpha-D-ribose 1-diphosphate (R02142, EC 2.4.2.8). Catalysed by hypoxanthine phosphoribosyltransferase: hpt (CXX93_05790).
- Xanthosine <=> Xanthine. Xanthosine + Orthophosphate <=> Xanthine + alpha-D-Ribose 1-phosphate (R02297, EC 2.4.2.1). Catalysed by purine-nucleoside phosphorylase: CXX93_16020.
- L-Asparagine <=> L-Aspartate. L-Asparagine + H2O <=> L-Aspartate + Ammonia (R00485, EC 3.5.1.1). Catalysed by L-asparaginase: CXX93_10935.
- Sulfate <=> Adenylyl sulfate. ATP + Sulfate <=> Diphosphate + Adenylyl sulfate (R00529, EC 2.7.7.4). Catalysed by bifunctional enzyme CysN/CysC: cysC (CXX93_06560); sulfate adenylyltransferase subunit 1: CXX93_09525; sulfate adenylyltransferase subunit 2: CXX93_06555, CXX93_09530.
- Ethanol <=> Acetaldehyde. Ethanol + NAD+ <=> Acetaldehyde + NADH + H+ (R00754, EC 1.1.1.1). Catalysed by S-(hydroxymethyl)glutathione dehydrogenase / alcohol dehydrogenase: CXX93_10280; alcohol dehydrogenase, propanol-preferring: CXX93_04905.
- 5-Phosphoribosylamine <=> 5-Phospho-alpha-D-ribose 1-diphosphate. 5-Phosphoribosylamine + Diphosphate + L-Glutamate <=> L-Glutamine + 5-Phospho-alpha-D-ribose 1-diphosphate + H2O (R01072, EC 2.4.2.14). Catalysed by amidophosphoribosyltransferase: CXX93_06615.
- L-Leucine <=> 4-Methyl-2-oxopentanoate. L-Leucine + 2-Oxoglutarate <=> 4-Methyl-2-oxopentanoate + L-Glutamate (R01090, EC 2.6.1.42). Catalysed by branched-chain amino acid aminotransferase: CXX93_10595.
- Butanoyl-CoA <=> Crotonoyl-CoA. Butanoyl-CoA + FAD <=> FADH2 + Crotonoyl-CoA (R01175, EC 1.3.3.6, 1.3.8.7). Catalysed by acyl-CoA oxidase: CXX93_13250; acyl-CoA dehydrogenase: CXX93_01675, CXX93_01910, CXX93_03155, CXX93_03975, CXX93_07855, CXX93_13630, CXX93_18510.
- beta-D-Glucose <=> beta-D-Glucose 6-phosphate. ATP + beta-D-Glucose <=> ADP + beta-D-Glucose 6-phosphate (R01600, EC 2.7.1.2). Catalysed by glucokinase: CXX93_10745.
- beta-D-Glucose <=> beta-D-Glucose 6-phosphate. Polyphosphate + beta-D-Glucose <=> Polyphosphate + beta-D-Glucose 6-phosphate (R02187, EC 2.7.1.63). Catalysed by polyphosphate glucokinase: CXX93_13590.
- Apo-[acyl-carrier protein] <=> Acyl-carrier protein. CoA + Apo-[acyl-carrier protein] <=> Adenosine 3',5'-bisphosphate + Acyl-carrier protein (R01625, EC 2.7.8.7). Catalysed by holo-[acyl-carrier protein] synthase: CXX93_15125; enterobactin synthetase component D / holo-[acyl-carrier protein] synthase: CXX93_14070.
- alpha-D-Glucose <=> alpha-D-Glucose 6-phosphate. ATP + alpha-D-Glucose <=> ADP + alpha-D-Glucose 6-phosphate (R01786, EC 2.7.1.2). Catalysed by glucokinase: CXX93_10745.
- (S)-3-Hydroxybutanoyl-CoA <=> Acetoacetyl-CoA. (S)-3-Hydroxybutanoyl-CoA + NAD+ <=> Acetoacetyl-CoA + NADH + H+ (R01975, EC 1.1.1.35). Catalysed by 3-hydroxyacyl-CoA dehydrogenase / enoyl-CoA hydratase / 3-hydroxybutyryl-CoA epimerase: CXX93_04015.
- alpha-D-Glucose <=> alpha-D-Glucose 6-phosphate. Polyphosphate + alpha-D-Glucose <=> Polyphosphate + alpha-D-Glucose 6-phosphate (R02189, EC 2.7.1.63). Catalysed by polyphosphate glucokinase: CXX93_13590.
- N-Acetylornithine <=> N-Acetyl-L-glutamate 5-semialdehyde. N-Acetylornithine + 2-Oxoglutarate <=> N-Acetyl-L-glutamate 5-semialdehyde + L-Glutamate (R02283, EC 2.6.1.11). Catalysed by acetylornithine/N-succinyldiaminopimelate aminotransferase: CXX93_11510.
- Prunasin <=> Mandelonitrile. Prunasin + H2O <=> Mandelonitrile + D-Glucose (R02558, EC 3.2.1.21). Catalysed by beta-glucosidase: CXX93_17330.
- Long-chain acyl-CoA <=> Long-chain alcohol. Long-chain acyl-CoA + 2 NADPH + 2 H+ <=> Long-chain alcohol + 2 NADP+ + CoA (R10104, EC 1.2.1.84). Catalysed by alcohol-forming fatty acyl-CoA reductase: CXX93_16230.
- Long-chain alcohol <=> Wax ester. Long-chain acyl-CoA + Long-chain alcohol <=> CoA + Wax ester (R13459, EC 2.3.1.75). Catalysed by wax synthase / diacylglycerol O-acyltransferase: CXX93_05170, CXX93_06845, CXX93_09675, CXX93_15060.
- (R,R)-Butane-2,3-diol <=> (R)-Acetoin. (R,R)-Butane-2,3-diol + NAD+ <=> (R)-Acetoin + NADH + H+ (R02946, EC 1.1.1.4). Catalysed by (R,R)-butanediol dehydrogenase / meso-butanediol dehydrogenase / diacetyl reductase: CXX93_07505.
- Prunasin <=> Amygdalin. Prunasin + D-Glucose <=> Amygdalin + H2O (R02985, EC 3.2.1.21). Catalysed by beta-glucosidase: CXX93_17330.
- (S)-3-Hydroxybutanoyl-CoA <=> Crotonoyl-CoA. (S)-3-Hydroxybutanoyl-CoA <=> Crotonoyl-CoA + H2O (R03026, EC 4.2.1.17). Catalysed by enoyl-CoA hydratase: CXX93_08625, CXX93_18950; 3-hydroxyacyl-CoA dehydrogenase / enoyl-CoA hydratase / 3-hydroxybutyryl-CoA epimerase: CXX93_04015.
- (S)-2-Methylbutanoyl-CoA <=> 2-Methylbut-2-enoyl-CoA. (S)-2-Methylbutanoyl-CoA + Acceptor <=> 2-Methylbut-2-enoyl-CoA + Reduced acceptor (R03172, EC 1.3.8.5, 1.3.8.7). Catalysed by acyl-CoA dehydrogenase: CXX93_01675, CXX93_01910, CXX93_03155, CXX93_03975, CXX93_07855, CXX93_13630, CXX93_18510; short-chain 2-methylacyl-CoA dehydrogenase: CXX93_17935.
- Links (S)-2-Methylbutanoyl-CoA and CoA. (S)-2-Methylbutanoyl-CoA + Enzyme N6-(dihydrolipoyl)lysine <=> CoA + [Dihydrolipoyllysine-residue (2-methylpropanoyl)transferase] S-(2-methylbutanoyl)dihydrolipoyllysine (R03174, EC 2.3.1.168). Catalysed by 2-oxoisovalerate dehydrogenase E2 component (dihydrolipoyl transacylase): CXX93_02375.
- 5-Phosphoribosylamine <=> 5'-Phosphoribosylglycinamide. ATP + 5-Phosphoribosylamine + Glycine <=> ADP + Orthophosphate + 5'-Phosphoribosylglycinamide (R04144, EC 6.3.4.13). Catalysed by phosphoribosylamine---glycine ligase: CXX93_06180.
- 5'-Phosphoribosylglycinamide <=> 5'-Phosphoribosyl-N-formylglycinamide. 10-Formyltetrahydrofolate + 5'-Phosphoribosylglycinamide <=> Tetrahydrofolate + 5'-Phosphoribosyl-N-formylglycinamide (R04325, EC 2.1.2.2). Catalysed by phosphoribosylglycinamide formyltransferase 1: CXX93_17900.
- 5'-Phosphoribosyl-N-formylglycinamide <=> 2-(Formamido)-N1-(5'-phosphoribosyl)acetamidine. ATP + 5'-Phosphoribosyl-N-formylglycinamide + L-Glutamine + H2O <=> ADP + Orthophosphate + 2-(Formamido)-N1-(5'-phosphoribosyl)acetamidine + L-Glutamate (R04463, EC 6.3.5.3). Catalysed by phosphoribosylformylglycinamidine synthase subunit PurS: CXX93_06235; phosphoribosylformylglycinamidine synthase subunit PurQ / glutaminase: CXX93_06240; phosphoribosylformylglycinamidine synthase subunit PurL: CXX93_06570.
- 2-(Formamido)-N1-(5'-phosphoribosyl)acetamidine <=> Aminoimidazole ribotide. ATP + 2-(Formamido)-N1-(5'-phosphoribosyl)acetamidine <=> ADP + Orthophosphate + Aminoimidazole ribotide (R04208, EC 6.3.3.1). Catalysed by phosphoribosylformylglycinamidine cyclo-ligase: CXX93_06620.
- Aminoimidazole ribotide <=> 5-Carboxyamino-1-(5-phospho-D-ribosyl)imidazole. ATP + Aminoimidazole ribotide + HCO3- <=> ADP + Orthophosphate + 5-Carboxyamino-1-(5-phospho-D-ribosyl)imidazole (R07404, EC 6.3.4.18). Catalysed by 5-(carboxyamino)imidazole ribonucleotide synthase: CXX93_15750.
- 5-Carboxyamino-1-(5-phospho-D-ribosyl)imidazole <=> 1-(5-Phospho-D-ribosyl)-5-amino-4-imidazolecarboxylate (R07405, EC 5.4.99.18). Catalysed by 5-(carboxyamino)imidazole ribonucleotide mutase: purE (CXX93_15725).
- 1-(5-Phospho-D-ribosyl)-5-amino-4-imidazolecarboxylate <=> 1-(5'-Phosphoribosyl)-5-amino-4-(N-succinocarboxamide)-imidazole. ATP + 1-(5-Phospho-D-ribosyl)-5-amino-4-imidazolecarboxylate + L-Aspartate <=> ADP + Orthophosphate + 1-(5'-Phosphoribosyl)-5-amino-4-(N-succinocarboxamide)-imidazole (R04591, EC 6.3.2.6). Catalysed by phosphoribosylaminoimidazole-succinocarboxamide synthase: CXX93_06210.
- 1-(5'-Phosphoribosyl)-5-amino-4-(N-succinocarboxamide)-imidazole <=> 1-(5'-Phosphoribosyl)-5-amino-4-imidazolecarboxamide. 1-(5'-Phosphoribosyl)-5-amino-4-(N-succinocarboxamide)-imidazole <=> Fumarate + 1-(5'-Phosphoribosyl)-5-amino-4-imidazolecarboxamide (R04559, EC 4.3.2.2). Catalysed by adenylosuccinate lyase: CXX93_06205.
- 1-(5'-Phosphoribosyl)-5-amino-4-imidazolecarboxamide <=> 1-(5'-Phosphoribosyl)-5-formamido-4-imidazolecarboxamide. 10-Formyltetrahydrofolate + 1-(5'-Phosphoribosyl)-5-amino-4-imidazolecarboxamide <=> Tetrahydrofolate + 1-(5'-Phosphoribosyl)-5-formamido-4-imidazolecarboxamide (R04560, EC 2.1.2.3). Catalysed by phosphoribosylaminoimidazolecarboxamide formyltransferase / IMP cyclohydrolase: purH.
- (2S,3S)-3-Hydroxy-2-methylbutanoyl-CoA <=> 2-Methylacetoacetyl-CoA. (2S,3S)-3-Hydroxy-2-methylbutanoyl-CoA + NAD+ <=> 2-Methylacetoacetyl-CoA + NADH + H+ (R04203, EC 1.1.1.35). Catalysed by 3-hydroxyacyl-CoA dehydrogenase / enoyl-CoA hydratase / 3-hydroxybutyryl-CoA epimerase: CXX93_04015.
- (2S,3S)-3-Hydroxy-2-methylbutanoyl-CoA <=> 2-Methylbut-2-enoyl-CoA. (2S,3S)-3-Hydroxy-2-methylbutanoyl-CoA <=> 2-Methylbut-2-enoyl-CoA + H2O (R04204, EC 4.2.1.17). Catalysed by enoyl-CoA hydratase: CXX93_08625, CXX93_18950; 3-hydroxyacyl-CoA dehydrogenase / enoyl-CoA hydratase / 3-hydroxybutyryl-CoA epimerase: CXX93_04015.
- 2-Octaprenyl-6-methoxy-1,4-benzoquinone <=> 2-Octaprenyl-3-methyl-6-methoxy-1,4-benzoquinone. 2-Octaprenyl-6-methoxy-1,4-benzoquinone + S-Adenosyl-L-methionine <=> 2-Octaprenyl-3-methyl-6-methoxy-1,4-benzoquinone + S-Adenosyl-L-homocysteine (R04990). Catalysed by demethylmenaquinone methyltransferase / 2-methoxy-6-polyprenyl-1,4-benzoquinol methylase: CXX93_18910.
- meso-2,3-Butanediol <=> (S)-Acetoin. meso-2,3-Butanediol + NAD+ <=> (S)-Acetoin + NADH + H+ (R10504, EC 1.1.1.-). Catalysed by (R,R)-butanediol dehydrogenase / meso-butanediol dehydrogenase / diacetyl reductase: CXX93_07505.
- Very-long-chain acyl-CoA <=> Very-long-chain alpha-carboxyacyl-CoA. ATP + Very-long-chain acyl-CoA + HCO3- <=> ADP + Orthophosphate + Very-long-chain alpha-carboxyacyl-CoA (R13256, EC 6.4.1.-). Catalysed by acetyl-CoA/propionyl-CoA/long-chain acyl-CoA carboxylase, biotin carboxylase, biotin carboxyl carrier protein: CXX93_15820; long-chain acyl-CoA carboxylase carboxyl transferase subunit: CXX93_02110; propionyl-CoA/long-chain acyl-CoA carboxylase carboxyl transferase subunit: CXX93_15785; acyl-CoA carboxylase epsilon subunit: CXX93_15790.
- Bilirubin <=> Biliverdin. Bilirubin + Oxidised coenzyme F420-(gamma-Glu)n <=> Biliverdin + Reduced coenzyme F420-(gamma-Glu)n (R12481, EC 1.3.98.-). Catalysed by F420H(2)-dependent biliverdin reductase: CXX93_12445.
- Links Long-chain (3R)-3-hydroxyacyl-[acyl-carrier protein] and Long-chain trans-2-enoyl-[acyl-carrier protein]. Long-chain (3R)-3-hydroxyacyl-[acyl-carrier protein] <=> Long-chain trans-2-enoyl-[acyl-carrier protein] + H2O (R13260, EC 4.2.1.-). Catalysed by meromycolic acid (3R)-3-hydroxyacyl-[acyl-carrier protein] dehydratase HadAB: CXX93_18855.
- Links Very-long-chain (3R)-3-hydroxyacyl-[acyl-carrier protein] and Very-long-chain 3-oxoacyl-[acyl-carrier protein]. Very-long-chain (3R)-3-hydroxyacyl-[acyl-carrier protein] + NADP+ <=> Very-long-chain 3-oxoacyl-[acyl-carrier protein] + NADPH + H+ (R13263, EC 1.1.1.-). Catalysed by meromycolic acid 3-oxoacyl-[acyl-carrier protein] reductase: CXX93_12705.
- Links Very-long-chain (3R)-3-hydroxyacyl-[acyl-carrier protein] and Very-long-chain trans-2-enoyl-[acyl-carrier protein]. Very-long-chain (3R)-3-hydroxyacyl-[acyl-carrier protein] <=> Very-long-chain trans-2-enoyl-[acyl-carrier protein] + H2O (R13264, EC 4.2.1.-). Catalysed by meromycolic acid (3R)-3-hydroxyacyl-[acyl-carrier protein] dehydratase HadAB: CXX93_18855.
- Links Very-long-chain acyl-[acyl-carrier protein] and Very-long-chain trans-2-enoyl-[acyl-carrier protein]. Very-long-chain acyl-[acyl-carrier protein] + NAD+ <=> Very-long-chain trans-2-enoyl-[acyl-carrier protein] + NADH + H+ (R13265, EC 1.3.1.118). Catalysed by meromycolic acid enoyl-[acyl-carrier protein] reductase: CXX93_12700.
- Meromycolic acid <=> Meromycoloyl-[acp Pks13]. ATP + Meromycolic acid + Acyl-carrier protein <=> AMP + Diphosphate + Meromycoloyl-[acp Pks13] (R13274, EC 6.2.1.-). Catalysed by fatty acyl-AMP ligase FadD32: CXX93_02120.
- Trehalose mycolic-beta-ketoester <=> Trehalose monomycolate. Trehalose monomycolate + NADP+ <=> Trehalose mycolic-beta-ketoester + NADPH + H+ (R13276). Catalysed by mycolic acid reductase: CXX93_14850.
- Trehalose monomycolate <=> Trehalose dimycolate + alpha,alpha-Trehalose. 2 Trehalose monomycolate <=> alpha,alpha-Trehalose + Trehalose dimycolate (R13277, EC 2.3.1.122). Catalysed by diacylglycerol O-acyltransferase / trehalose O-mycolyltransferase / mycolyltransferase Ag85: CXX93_02140, CXX93_02145, CXX93_03730, CXX93_10500, CXX93_13320, CXX93_18710.
- UDP-glucose <=> D-Glucose 1-phosphate. UTP + D-Glucose 1-phosphate <=> Diphosphate + UDP-glucose (R00289, EC 2.7.7.9). Catalysed by UTP--glucose-1-phosphate uridylyltransferase: CXX93_17735.
- UDP-glucose <=> Amylose. UDP-glucose + Amylose <=> UDP + Amylose (R00292, EC 2.4.1.11). Catalysed by glycogen synthase: CXX93_08680.
- Sucrose <=> D-Fructose. Sucrose + H2O <=> D-Fructose + D-Glucose (R00801, EC 3.2.1.20). Catalysed by alpha-glucosidase: CXX93_14695.
- alpha,alpha'-Trehalose 6-phosphate <=> alpha,alpha-Trehalose. alpha,alpha'-Trehalose 6-phosphate + H2O <=> alpha,alpha-Trehalose + Orthophosphate (R02778, EC 3.1.3.12). Catalysed by trehalose 6-phosphate phosphatase: otsB (CXX93_06095).
- (S)-3-Methyl-2-oxopentanoic acid + Enzyme N6-(lipoyl)lysine <=> [Dihydrolipoyllysine-residue (2-methylpropanoyl)transferase] S-(2-methylbutanoyl)dihydrolipoyllysine + CO2 (R04225, EC 1.2.4.4). Catalysed by 2-oxoisovalerate dehydrogenase E1 component subunit alpha: pdhA (CXX93_02385); 2-oxoisovalerate dehydrogenase E1 component subunit beta: CXX93_02380.
- Prephytoene diphosphate <=> all-trans-Phytoene + Diphosphate (R07270, EC 2.5.1.32). Catalysed by 15-cis-phytoene synthase: CXX93_10780.
- Enzyme N6-(dihydrolipoyl)lysine + NAD+ <=> Enzyme N6-(lipoyl)lysine + NADH + H+ (R07618, EC 1.8.1.4). Catalysed by dihydrolipoyl dehydrogenase: lpdA.
- Long-chain acyl-[acyl-carrier protein] + NAD+ <=> Long-chain trans-2-enoyl-[acyl-carrier protein] + NADH + H+ (R13261, EC 1.3.1.118). Catalysed by meromycolic acid enoyl-[acyl-carrier protein] reductase: CXX93_12700.

Other genes on the map:
- CXX93_17340: beta-ketoacyl-ACP synthase 3 [K11608; EC 2.3.1.301]
- CXX93_17380: ketoacyl-ACP synthase III [K11608; EC 2.3.1.301]
- CXX93_02115: polyketide synthase [K12437]
- CXX93_03100: aminotransferase class V-fold PLP-dependent enzyme [K18913; EC 4.4.1.36]

Modules complete in this genome:
- Valine/isoleucine biosynthesis, pyruvate => valine / 2-oxobutanoate => isoleucine (M00019)
- Cysteine biosynthesis, serine => cysteine (M00021)
- Shikimate pathway, phosphoenolpyruvate + erythrose-4P => chorismate (M00022)
- Histidine biosynthesis, PRPP => histidine (M00026)
- Threonine biosynthesis, aspartate => homoserine => threonine (M00018)
- Lycopene biosynthesis, geranylgeranyl-PP => lycopene (M00097)
- Leucine biosynthesis, 2-oxoisovalerate => 2-oxoisocaproate (M00432)
- Siroheme biosynthesis, glutamyl-tRNA => siroheme (M00846)
- dTDP-L-Rha biosynthesis, Glc-1P => dTDP-L-Rha (M00793)
